One subsystem of Path2Models BMID000000142235, a genome-scale metabolic model of Escherichia coli (strain B / BL21-DE3): 4 reactions and 4 genes.
The model assigns no subsystems; reactions are grouped by the KEGG pathway of their KEGG reaction, so a group may be only a fragment of its pathway. Arrows are two-way because the pipeline did not curate directions.

1. Glutathione: 15-HPETE oxidoreductase, EC 1.11.1.9
   15(S)-HPETE(1-) + 2 glutathione <-> glutathione disulfide(2-) + H2O + 15(S)-HETE(1-)  (intracellular)
   Genes: B21_01668
   KEGG R07035

2. Glutathione: 5-HPETE oxidoreductase, EC 1.11.1.9
   2 glutathione + 5(S)-HPTE <-> glutathione disulfide(2-) + H2O + 5-hydroxy-6E,8Z,11Z,14Z-icosatetraenoate  (intracellular)
   Genes: B21_01668
   KEGG R07034

3. Phosphatidylcholine 2-acylhydrolase, EC 3.1.1.4
   arachidonate + 1-acylglycerophosphocholine <-> a 1,2-diacyl-sn-glycero-3-phosphocholine + H2O  (intracellular)
   Genes: B21_03649
   KEGG R01317

4. (5-Glutamyl)-peptide:amino-acid 5-glutamyltransferase, EC 2.3.2.2
   H(+) + an L-amino acid + leukotriene C4 <-> 5-L-glutamyl amino acid + leukotriene D4  (intracellular)
   Genes: B21_03249 or MetaCyc_GIYE_3316_MONOMER
   KEGG R03867

Subsystem: Arachidonic acid metabolism